Nucleotide sugar metabolism in Escherichia coli H120
Subsystem of AGORA2 Escherichia coli H120, a genome-scale metabolic model of Escherichia coli H120, version 2.01. It holds 6 reactions and 12 genes.

1. GTP:alpha-D-glucose-1-phosphate guanylyltransferase
   D-Glucose 1-phosphate + GTP + H+ => GDP-glucose + Diphosphate  (cytosol)
   Genes: WP_000011590.1 or EREG_RS17145

2. CDP-3,6-dideoxy-D-glucose 2-epimerase
   CDP-3,6-dideoxy-D-glucose <=> CDP-3,6-dideoxy-D-mannose  (cytosol)
   Genes: EREG_RS01535

3. ADP:glucose-1-phosphate adenylyltransferase
   ADP + D-Glucose 1-phosphate + H+ <=> ADP alpha-D-glucoside(2-) + phosphate  (cytosol)
   Genes: WP_001090361.1

4. Glucose-1-Phosphate Thymidylyltransferase, EC 2.7.7.24
   dTTP + D-Glucose 1-phosphate + H+ => dTDP-glucose(2-) + Diphosphate  (cytosol)
   Genes: EREG_RS08690 or WP_000857539.1 or EREG_RS22695

5. DTDPglucose 4, 6-Dehydratase, EC 4.2.1.46
   dTDP-glucose(2-) => dTDP-4-dehydro-6-deoxy-alpha-D-glucose(2-) + H2O  (cytosol)
   Genes: EREG_RS22705 or WP_000699439.1 or EREG_RS22650

6. ATP:D-ribose-5-phosphate 1-phosphotransferase
   ATP + alpha-D-Ribose 5-phosphate <=> ADP + H+ + D-Ribose 1,5-bisphosphate  (cytosol)
   Genes: EREG_RS18865 or WP_000068079.1

Genes: WP_000011590.1, EREG_RS17145, EREG_RS01535, WP_001090361.1, EREG_RS08690, WP_000857539.1, EREG_RS22695, EREG_RS18865, WP_000068079.1, EREG_RS22705, WP_000699439.1, EREG_RS22650